Cardiolipin Biosynthesis CL(22:5(7Z,10Z,13Z,16Z,19Z)/14:0/22:6(4Z,7Z,10Z,13Z,16Z,19Z)/18:0) (SMP0308647)

Organism: Mus musculus
Category: Metabolite Pathway / Metabolic

Summary
Cardiolipin (CL) is an important component of the inner mitochondrial membrane where it constitutes about 20% of the total lipid composition. It is essential for the optimal function of numerous enzymes that are involved in mitochondrial energy metabolism (Wikipedia). Cardiolipin biosynthesis occurs mainly in the mitochondria, but there also exists an alternative synthesis route for CDP-diacylglycerol that takes place in the endoplasmic reticulum. This second route may supplement this pathway. All membrane-localized enzymes are coloured dark green in the image. First, dihydroxyacetone phosphate (or glycerone phosphate) from glycolysis is used by the cytosolic enzyme glycerol-3-phosphate dehydrogenase [NAD(+)] to synthesize sn-glycerol 3-phosphate. Second, the mitochondrial outer membrane enzyme glycerol-3-phosphate acyltransferase esterifies an acyl-group to the sn-1 position of sn-glycerol 3-phosphate to form 1-acyl-sn-glycerol 3-phosphate (lysophosphatidic acid or LPA). Third, the enzyme 1-acyl-sn-glycerol-3-phosphate acyltransferase converts LPA into phosphatidic acid (PA or 1,2-diacyl-sn-glycerol 3-phosphate) by esterifying an acyl-group to the sn-2 position of the glycerol backbone. PA is then transferred to the inner mitochondrial membrane to continue cardiolipin synthesis. Fourth, magnesium-dependent phosphatidate cytidylyltransferase catalyzes the conversion of PA into CDP-diacylglycerol. Fifth, CDP-diacylglycerol--glycerol-3-phosphate 3-phosphatidyltransferase synthesizes phosphatidylglycerophosphate (PGP). Sixth, phosphatidylglycerophosphatase and protein-tyrosine phosphatase dephosphorylates PGP to form phosphatidylglycerol (PG). Last, cardiolipin synthase catalyzes the synthesis of cardiolipin by transferring a phosphatidyl group from a second CDP-diacylglycerol to PG. It requires a divalent metal cation cofactor.

Reactions among these elements
1. Dihydroxyacetone phosphate + NADH => Glycerol 3-phosphate + NAD; enzyme: Glycerol-3-phosphate dehydrogenase [NAD(+)], cytoplasmic (Gpd1)
2. Clupanodonoyl-CoA + Glycerol 3-phosphate => Coenzyme A + LysoPA(22:5(7Z,10Z,13Z,16Z,19Z)/0:0); enzyme: Glycerol-3-phosphate acyltransferase (Gpam)

Proteins
Glycerol-3-phosphate dehydrogenase [NAD(+)], cytoplasmic (Gpd1, P13707); Glycerol-3-phosphate dehydrogenase [NAD(+)], cytoplasmic (Gpd1, Q5DTS5); 1-Acyl-sn-glycerol-3-phosphate acyltransferase epsilon (Agpat5, Q9D1E8); 1-acyl-sn-glycerol-3-phosphate acyltransferase epsilon (Agpat5, Q8CGN6); Phosphatidate cytidylyltransferase 2 (Cds2, Q99L43); Phosphatidate cytidylyltransferase 2 (Cds2, Q6NSU1); CDP-diacylglycerol--glycerol-3-phosphate 3-phosphatidyltransferase, mitochondrial (Pgs1, Q8BHF7); CDP-diacylglycerol--glycerol-3-phosphate 3-phosphatidyltransferase, mitochondrial (Pgs1, Q8R4R7); Phosphatidylglycerophosphatase and protein-tyrosine phosphatase 1 (Ptpmt1, Q66GT5); Phosphatidylglycerophosphatase and protein-tyrosine phosphatase 1 (Ptpmt1, Q9D622); Glycerol-3-phosphate acyltransferase; Cardiolipin synthase

Genes in the diagram
Gpam, Crls1

Metabolites
CDP-DG(22:6(4Z,7Z,10Z,13Z,16Z,19Z)/18:0); Clupanodonoyl-CoA; Coenzyme A; Cytidine monophosphate; Cytidine triphosphate; Dihydroxyacetone phosphate; Glycerol 3-phosphate; Hydrogen Ion; LysoPA(22:5(7Z,10Z,13Z,16Z,19Z)/0:0); NAD; NADH; PA(22:5(7Z,10Z,13Z,16Z,19Z)/14:0); PG(16:0/16:0); Phosphate; Pyrophosphate; Tetradecanoyl-CoA ; Water

References
PMID 3027100, PMID 3755721, PMID 3015943, PMID 1721057, PMID 16682971, PMID 16141072